GENE ASSOCIATION: llmg 0913PROTEIN CLASS: PROTEIN ASSOCIATION: MurG in Lactococcus lactis
Subsystem of Lactococcus_lactis_MG1363 (cnapy-org/metabolic-pathway-maps), a genome-scale metabolic model of Lactococcus lactis. It holds 3 reactions.

reaction | equation | compartment | EC | gene rule | PMID
UGT1_LLA: UDP glucosyltransferase monoacylglycerol | 0.01 1 2 diacylglycerol lactis specific + UDPglucose → H + 0.01 monoglucosyl 1 2 diacylglycerol + UDP | cytosol | - | - | -
UGT2_LLA: UDP glucosyltransferase diacylglycerol | 0.01 monoglucosyl 1 2 diacylglycerol + UDPglucose → 0.01 diglucosyl 1 2 diacylglycerol + H + UDP | cytosol | - | - | -
UAGPT1: UDP N acetylglucosamine N acetylmuramyl pentapeptide pyrophosphoryl undecaprenol N acetylglucosamine transferase | Undecaprenyl diphospho N acetylmuramoyl L alanyl D glutamyl L lysyl D alanyl D alanine + UDP N acetyl D glucosamine → H + Undecaprenyl diphospho N acetylmuramoyl N acetylglucosamine L alanyl D glutamyl L lysyl D alanyl D alanine + UDP | cytosol | 2.4.1.227 | - | -